Ether lipid metabolism - Helicobacter pylori Aklavik117
KEGG pathway hpya00565
Organism: Helicobacter pylori Aklavik117 (Prokaryotes > Bacteria > Campylobacterota > Helicobacter)
The steps and any description are KEGG's general ones. This genome's genes are matched to them by orthology.
Class: Metabolism > Lipid metabolism

Reactions
O-1-Alk-1-enyl-2-acyl-sn-glycero-3-phosphoethanolamine => 1-(1-Alkenyl)-sn-glycero-3-phosphoethanolamine. O-1-Alk-1-enyl-2-acyl-sn-glycero-3-phosphoethanolamine + H2O <=> 1-(1-Alkenyl)-sn-glycero-3-phosphoethanolamine + Carboxylate (R07379, EC 3.1.1.4). Catalysed by phospholipase A1/A2: HPAKL117_02500.
1-Radyl-2-acyl-sn-glycero-3-phosphocholine => 1-Organyl-2-lyso-sn-glycero-3-phosphocholine. 1-Radyl-2-acyl-sn-glycero-3-phosphocholine + H2O <=> 1-Organyl-2-lyso-sn-glycero-3-phosphocholine + Carboxylate (R07387, EC 3.1.1.4). Catalysed by phospholipase A1/A2: HPAKL117_02500.
